Glycerolipid metabolism in Streptococcus agalactiae CJB111
Subsystem of 342617.7 (emmamglass/PATHGENN), a genome-scale metabolic model of Streptococcus agalactiae CJB111. It holds 9 reactions and 15 genes.
The model file names no subsystems; reactions are grouped by the subsystem or pathway that their identifiers have in BiGG, VMH, KEGG or MetaCyc, so a group may be only a fragment of its pathway.
Gene identifiers with a prefix, such as sak:SAK_1414, appear to be sequence matches in KEGG and can belong to other species.

reaction | equation | compartment | EC | gene rule | PMID
Phosphatidylglycerol:Membrane-Derived-Oligosaccharide-D-Glucose Glycerophosphotransferase | Phosphatidylglycerol + Diglucosyl-diacylglycerol ⇌ Glycerophosphoglycoglycerolipid + 1,2-Diacyl-sn-glycerol | cytosol | 2.7.8.20 | sak:SAK_1414 | -
ATP:1,2-diacylglycerol 3-phosphotransferase | 1,2-Diacyl-sn-glycerol + ATP ⇌ 1,2-diacyl-sn-glycerol 3-phosphate + ADP + H+ | cytosol | 2.7.1.107 | vte:BHY08_08695 or apr:Apre_0330 or san:gbs1390 or sag:SAG0851 or vcp:H9L18_02920 | -
Acyl-Coa:1-Acyl-Sn-Glycerol-3-Phosphate 2-O-Acyltransferase | CoA + 2 H+ + 1,2-diacyl-sn-glycerol 3-phosphate ⇌ 1-Acyl-sn-glycerol 3-phosphate + Acyl-CoA | cytosol | 2.3.1.51 | sag:SAG0780 | -
acyl-CoA:sn-glycerol-3-phosphate 1-O-acyltransferase | H+ + Glycerol-3-phosphate + Acyl-CoA ⇌ CoA + 1-Acyl-sn-glycerol 3-phosphate | cytosol | 2.3.1.15 | sagm:BSA_12330 or sagm:BSA_550 | -
UDPglucose:1,2-diacylglycerol 3-D-glucosyltransferase | UDP-glucose + 1,2-Diacyl-sn-glycerol ⇌ Glcbeta1->3acyl2Gro + UDP | cytosol | 2.4.1.157, 2.4.1.336 | mbf:BHV42_03375 | -
ATP:glycerol 3-phosphotransferase | Glycerol + ATP ⇌ Glycerol-3-phosphate + ADP + H+ | cytosol | 2.7.1.30 | sag:SAG0273 | -
Sn-Glycerol-3-Phosphate Phosphohydrolase | Glycerol-3-phosphate + H2O → Glycerol + Phosphate | cytosol | 3.1.3.21 | bcl:ABC0854 | -
Glycerol:Nad+ 2-Oxidoreductase | NAD + Glycerol ⇌ NADH + H+ + Glycerone | cytosol | 1.1.1.6 | sag:SAG2046 or sag:SAG0333 | -
ATP:glycerone phosphotransferase | ATP + Glycerone ⇌ ADP + H+ + Glycerone-phosphate | cytosol | 2.7.1.29 | llm:llmg_0255 | -